Cell Envelope Biosynthesis in an organism or community that the file does not name
Subsystem of CL_bin_30_pep (JianfengLiu1/Biohydrogen_GEMs_iMeta), a genome-scale metabolic model of an organism or community that the file does not name. It holds 16 reactions and 13 genes.
The model file names no subsystems; reactions are grouped by the subsystem or pathway that their identifiers have in BiGG, VMH, KEGG or MetaCyc, so a group may be only a fragment of its pathway.

1. D-alanine-D-alanine ligase (reversible) (ALAALAr), EC 6.3.2.4
   2 D-Alanine + ATP ⇌ ADP + D-Alanyl-D-alanine + H+ + Phosphate  (cytosol)
   Genes: CL_bin_30_GM001626
   Rhea 11224, 11225; KEGG R01150; MetaNetX MNXR95678

2. UDP-N-acetylmuramoyl-L-alanyl-D-glutamyl-meso-2,6-diaminopimeloyl-D-alanyl-D-alanine synthetase (UGMDDS), EC 6.3.2.10
   D-Alanyl-D-alanine + ATP + UDP-N-acetylmuramoyl-L-alanyl-D-gamma-glutamyl-meso-2,6-diaminopimelate → ADP + H+ + Phosphate + UDP-N-acetylmuramoyl-L-alanyl-D-glutamyl-meso-2,6-diaminopimeloyl-D-alanyl-D-alanine  (cytosol)
   Genes: CL_bin_30_GM001625
   MetaNetX MNXR105094

3. Phospho-N-acetylmuramoyl-pentapeptide-transferase (meso-2,6-diaminopimelate) (PAPPT3), EC 2.7.8.13
   Undecaprenyl phosphate + UDP-N-acetylmuramoyl-L-alanyl-D-glutamyl-meso-2,6-diaminopimeloyl-D-alanyl-D-alanine → Undecaprenyl-diphospho-N-acetylmuramoyl-L-alanyl-D-glutamyl-meso-2,6-diaminopimeloyl-D-alanyl-D-alanine + UMP  (cytosol)
   Genes: CL_bin_30_GM002583
   MetaNetX MNXR102373

4. UDP-N-acetylglucosamine-N-acetylmuramyl-(pentapeptide)pyrophosphoryl-undecaprenol N-acetylglucosamine transferase (UAGPT3), EC 2.4.1.227
   UDP-N-acetyl-D-glucosamine + Undecaprenyl-diphospho-N-acetylmuramoyl-L-alanyl-D-glutamyl-meso-2,6-diaminopimeloyl-D-alanyl-D-alanine → H+ + Undecaprenyl-diphospho-N-acetylmuramoyl-(N-acetylglucosamine)-L-ala-D-glu-meso-2,6-diaminopimeloyl-D-ala-D-ala + UDP  (cytosol)
   Rhea 31227, 31228; KEGG R05032, R06174; MetaNetX MNXR139325

5. Fatty-acid-CoA thioesterase (hexadecanoate) (FACOAE160), EC 3.1.2.2, 3.1.2.22
   H2O + Palmitoyl-CoA (n-C16:0CoA) → Coenzyme A + H+ + Hexadecanoate (n-C16:0)  (cytosol)
   Rhea 16645, 16646; KEGG R01274; MetaNetX MNXR99131

6. Fatty-acid-CoA thioesterase (octadecenoate) (FACOAE181)
   H2O + Octadecenoyl-CoA (n-C18:1CoA) → Coenzyme A + H+ + Octadecenoate (n-C18:1)  (cytosol)
   MetaNetX MNXR99134

7. Glucosamine-1-phosphate N-acetyltransferase (G1PACT), EC 2.3.1.157, 2.3.1.4
   Acetyl-CoA + D-Glucosamine 1-phosphate → N-Acetyl-D-glucosamine 1-phosphate + Coenzyme A + H+  (cytosol)
   Genes: CL_bin_30_GM002367
   MetaNetX MNXR99841

8. UDP-N-acetylglucosamine diphosphorylase (UAGDP), EC 2.7.7.23
   N-Acetyl-D-glucosamine 1-phosphate + H+ + UTP → Diphosphate + UDP-N-acetyl-D-glucosamine  (cytosol)
   Genes: CL_bin_30_GM002367
   MetaNetX MNXR105033

9. UDP-N-acetylglucosamine 1-carboxyvinyltransferase (UAGCVT), EC 2.5.1.7
   Phosphoenolpyruvate + UDP-N-acetyl-D-glucosamine → Phosphate + UDP-N-acetyl-3-O-(1-carboxyvinyl)-D-glucosamine  (cytosol)
   Genes: CL_bin_30_GM001302
   Rhea 18681, 18682; KEGG R00660; MetaNetX MNXR105032

10. UDP-N-acetylenolpyruvoylglucosamine reductase (UAPGR), EC 1.3.1.98
   H+ + Nicotinamide adenine dinucleotide phosphate - reduced + UDP-N-acetyl-3-O-(1-carboxyvinyl)-D-glucosamine → Nicotinamide adenine dinucleotide phosphate + UDP-N-acetylmuramate  (cytosol)
   Genes: CL_bin_30_GM000548
   Rhea 12248, 12249; KEGG R03192; MetaNetX MNXR141027

11. UDP-N-acetylmuramoyl-L-alanine synthetase (UAMAS), EC 6.3.2.8
   L-Alanine + ATP + UDP-N-acetylmuramate → ADP + H+ + Phosphate + UDP-N-acetylmuramoyl-L-alanine  (cytosol)
   Genes: CL_bin_30_GM002368
   Rhea 23372, 23373; KEGG R03193; MetaNetX MNXR141024

12. UDP-N-acetylmuramoyl-L-alanyl-D-glutamate synthetase (UAMAGS), EC 6.3.2.9
   ATP + D-Glutamate + UDP-N-acetylmuramoyl-L-alanine → ADP + H+ + Phosphate + UDP-N-acetylmuramoyl-L-alanyl-D-glutamate  (cytosol)
   Genes: CL_bin_30_GM002581 or CL_bin_30_GM002582
   Rhea 16429, 16430; KEGG R02783; MetaNetX MNXR105038

13. UDP-N-acetylmuramoyl-L-alanyl-D-glutamyl-meso-2,6-diaminopimelate synthetase (UAAGDS), EC 6.3.2.13
   Meso-2,6-Diaminoheptanedioate + ATP + UDP-N-acetylmuramoyl-L-alanyl-D-glutamate → ADP + H+ + Phosphate + UDP-N-acetylmuramoyl-L-alanyl-D-gamma-glutamyl-meso-2,6-diaminopimelate  (cytosol)
   Genes: CL_bin_30_GM001981
   MetaNetX MNXR105013

14. Glutamate racemase (GLUR), EC 5.1.1.3
   D-Glutamate ⇌ L-Glutamate  (cytosol)
   Genes: CL_bin_30_GM000823
   Rhea 12813, 12814; KEGG R00260; MetaNetX MNXR100288

15. Phosphoglucosamine mutase (PGAMT), EC 5.4.2.10
   D-Glucosamine 1-phosphate ⇌ D-Glucosamine 6-phosphate  (cytosol)
   Genes: CL_bin_30_GM002203
   Rhea 23424, 23425; KEGG R02060; MetaNetX MNXR102526

16. Undecaprenyl-diphosphatase (UDCPDP)
   H2O + Undecaprenyl diphosphate → H+ + Phosphate + Undecaprenyl phosphate  (cytosol)
   Genes: CL_bin_30_GM001449
   Rhea 17069, 17070; MetaNetX MNXR105042

Genes: CL_bin_30_GM001626, CL_bin_30_GM002367, CL_bin_30_GM000823, CL_bin_30_GM002583, CL_bin_30_GM002203, CL_bin_30_GM001981, CL_bin_30_GM001302, CL_bin_30_GM002581, CL_bin_30_GM002582, CL_bin_30_GM002368, CL_bin_30_GM000548, CL_bin_30_GM001449, CL_bin_30_GM001625